Pathway: Biosynthesis of secondary metabolites - Mycobacterium marinum E11 (part 2 of 3)
KEGG pathway mmae01110
Organism: Mycobacterium marinum E11 (Prokaryotes > Bacteria > Actinomycetota > Mycobacterium)
The steps and any description are KEGG's general ones. This genome's genes are matched to them by orthology.
Only part of this genome's gene assignments is listed here.

## Shikimate pathway, phosphoenolpyruvate + erythrose-4P => chorismate (module M00022, partly present)
(5) Shikimate <=> Shikimate 3-phosphate. ATP + Shikimate <=> ADP + Shikimate 3-phosphate (R02412, EC 2.7.1.71). Catalysed by shikimate kinase: aroK (MMARE11_20980).
(6) Shikimate 3-phosphate <=> 5-O-(1-Carboxyvinyl)-3-phosphoshikimate. Phosphoenolpyruvate + Shikimate 3-phosphate <=> Orthophosphate + 5-O-(1-Carboxyvinyl)-3-phosphoshikimate (R03460, EC 2.5.1.19). Catalysed by 3-phosphoshikimate 1-carboxyvinyltransferase: aroA (MMARE11_12860).
(7) 5-O-(1-Carboxyvinyl)-3-phosphoshikimate <=> Chorismate. 5-O-(1-Carboxyvinyl)-3-phosphoshikimate <=> Chorismate + Orthophosphate (R01714, EC 4.2.3.5). Catalysed by chorismate synthase: aroF (MMARE11_20970).

## Tryptophan biosynthesis, chorismate => tryptophan (module M00023, partly present)
(1) Chorismate <=> Anthranilate. Chorismate + Ammonia <=> Anthranilate + Pyruvate + H2O (R00985, EC 4.1.3.27). Catalysed by anthranilate synthase component I: trpE (MMARE11_23340). Alternatively: Chorismate + L-Glutamine <=> Anthranilate + Pyruvate + L-Glutamate (R00986, EC 4.1.3.27). Catalysed by anthranilate synthase component I: trpE.
(2) Anthranilate <=> N-(5-Phospho-D-ribosyl)anthranilate. N-(5-Phospho-D-ribosyl)anthranilate + Diphosphate <=> Anthranilate + 5-Phospho-alpha-D-ribose 1-diphosphate (R01073, EC 2.4.2.18). Catalysed by anthranilate phosphoribosyltransferase: trpD (MMARE11_31380).
(3) N-(5-Phospho-D-ribosyl)anthranilate <=> 1-(2-Carboxyphenylamino)-1-deoxy-D-ribulose 5-phosphate (R03509, EC 5.3.1.24). Catalysed by phosphoribosyl isomerase A: hisA.
(4) 1-(2-Carboxyphenylamino)-1-deoxy-D-ribulose 5-phosphate <=> Indoleglycerol phosphate. 1-(2-Carboxyphenylamino)-1-deoxy-D-ribulose 5-phosphate <=> Indoleglycerol phosphate + CO2 + H2O (R03508, EC 4.1.1.48). Catalysed by indole-3-glycerol phosphate synthase: trpC (MMARE11_23360).
(5) Indoleglycerol phosphate <=> L-Tryptophan. L-Serine + Indoleglycerol phosphate <=> L-Tryptophan + D-Glyceraldehyde 3-phosphate + H2O (R02722, EC 4.2.1.20). Catalysed by tryptophan synthase alpha chain: trpA (MMARE11_23380); tryptophan synthase beta chain: trpB (MMARE11_23370).

## Trehalose biosynthesis, D-glucose-1P => trehalose (module M00565, partly present)
(1) D-Glucose 1-phosphate <=> ADP-glucose. ATP + D-Glucose 1-phosphate <=> Diphosphate + ADP-glucose (R00948, EC 2.7.7.27). Catalysed by glucose-1-phosphate adenylyltransferase: glgC (MMARE11_40370).
(2) ADP-glucose <=> Amylose. Reaction R02421.
(3) Amylose <=> Starch (R02110, EC 2.4.1.18). Catalysed by 1,4-alpha-glucan branching enzyme: glgB (MMARE11_38820); 1,4-alpha-glucan branching enzyme: MMARE11_16030.
(4) Starch <=> Maltodextrin. Starch + n H2O <=> (n+1) Maltodextrin (R11261, EC 3.2.1.68). Catalysed by isoamylase: treX (MMARE11_23010), treX_1 (MMARE11_34320).
(5) Maltodextrin <=> 1-alpha-D-[(1->4)-alpha-D-Glucosyl](n-1)-alpha-D-glucopyranoside (R01824, EC 5.4.99.15). Catalysed by (1->4)-alpha-D-glucan 1-alpha-D-glucosylmutase: treY (MMARE11_23000).
(6) 1-alpha-D-[(1->4)-alpha-D-Glucosyl](n-1)-alpha-D-glucopyranoside <=> alpha,alpha-Trehalose. 1-alpha-D-[(1->4)-alpha-D-Glucosyl](n-1)-alpha-D-glucopyranoside + H2O <=> alpha,alpha-Trehalose + Maltodextrin (R11256, EC 3.2.1.141). Catalysed by maltooligosyltrehalose trehalohydrolase: treZ (MMARE11_22990).

## Further reactions
  Obtusifoliol <=> 4alpha-Methyl-5alpha-ergosta-8,14,24(28)-trien-3beta-ol. Obtusifoliol + 3 [Reduced NADPH---hemoprotein reductase] + 3 Oxygen <=> 4alpha-Methyl-5alpha-ergosta-8,14,24(28)-trien-3beta-ol + Formate + 3 [Oxidized NADPH---hemoprotein reductase] + 4 H2O (R05731, EC 1.14.14.154). Catalysed by sterol 14alpha-demethylase: cyp51B1 (MMARE11_47420).
  Lanosterol <=> 4,4-Dimethyl-5alpha-cholesta-8,14,24-trien-3beta-ol. Lanosterol + 3 [Reduced NADPH---hemoprotein reductase] + 3 Oxygen <=> 4,4-Dimethyl-5alpha-cholesta-8,14,24-trien-3beta-ol + Formate + 3 [Oxidized NADPH---hemoprotein reductase] + 4 H2O (R05640, EC 1.14.14.154). Catalysed by sterol 14alpha-demethylase: cyp51B1.
  OPC8-CoA <=> trans-2-Enoyl-OPC8-CoA. OPC8-CoA + FAD <=> trans-2-Enoyl-OPC8-CoA + FADH2 (R07888, EC 1.3.3.6). Catalysed by acyl-CoA oxidase: MMARE11_35380.
  3-Oxo-OPC8-CoA <=> OPC6-CoA. OPC6-CoA + Acetyl-CoA <=> CoA + 3-Oxo-OPC8-CoA (R07891, EC 2.3.1.16). Catalysed by acetyl-CoA acyltransferase: fadA5, fadA6_1, ltp1_1, fadA6_4, ltp1, fadA6_3, fadA6_2.
  OPC6-CoA <=> trans-2-Enoyl-OPC6-CoA. OPC6-CoA + FAD <=> trans-2-Enoyl-OPC6-CoA + FADH2 (R07892, EC 1.3.3.6). Catalysed by acyl-CoA oxidase: MMARE11_35380.
  3-Oxo-OPC6-CoA <=> OPC4-CoA. OPC4-CoA + Acetyl-CoA <=> CoA + 3-Oxo-OPC6-CoA (R07895, EC 2.3.1.16). Catalysed by acetyl-CoA acyltransferase: fadA5, fadA6_1, ltp1_1, fadA6_4, ltp1, fadA6_3, fadA6_2.
  OPC4-CoA <=> trans-2-Enoyl-OPC4-CoA. OPC4-CoA + FAD <=> trans-2-Enoyl-OPC4-CoA + FADH2 (R07896, EC 1.3.3.6). Catalysed by acyl-CoA oxidase: MMARE11_35380.
  3-Oxo-OPC4-CoA <=> (+)-7-Isojasmonic acid CoA. (+)-7-Isojasmonic acid CoA + Acetyl-CoA <=> CoA + 3-Oxo-OPC4-CoA (R07899, EC 2.3.1.16). Catalysed by acetyl-CoA acyltransferase: fadA5, fadA6_1, ltp1_1, fadA6_4, ltp1, fadA6_3, fadA6_2.
  2,3-Dimethyl-5-phytylquinol <=> gamma-Tocopherol (R07502, EC 5.5.1.24). Catalysed by tocopherol cyclase: MMARE11_33380.
  2-Methyl-6-phytylquinol <=> delta-Tocopherol (R07503, EC 5.5.1.24). Catalysed by tocopherol cyclase: MMARE11_33380.
  6-Geranylgeranyl-2,3-dimethylbenzene-1,4-diol <=> gamma-Tocotrienol. gamma-Tocotrienol <=> 6-Geranylgeranyl-2,3-dimethylbenzene-1,4-diol (R10624, EC 5.5.1.24). Catalysed by tocopherol cyclase: MMARE11_33380.
  6-Geranylgeranyl-2-methylbenzene-1,4-diol <=> delta-Tocotrienol. delta-Tocotrienol <=> 6-Geranylgeranyl-2-methylbenzene-1,4-diol (R10623, EC 5.5.1.24). Catalysed by tocopherol cyclase: MMARE11_33380.
  Hydrogen peroxide <=> Oxygen. 2 Hydrogen peroxide <=> Oxygen + 2 H2O (R00009, EC 1.11.1.6). Catalysed by catalase: MMARE11_20030, katE (MMARE11_50400).
  Glycine <=> L-Serine. 5,10-Methylenetetrahydrofolate + Glycine + H2O <=> Tetrahydrofolate + L-Serine (R00945, EC 2.1.2.1). Catalysed by glycine hydroxymethyltransferase: glyA2 (MMARE11_01910), glyA1 (MMARE11_41950).
  Glycine <=> Ammonia. Glycine + Tetrahydrofolate + NAD+ <=> 5,10-Methylenetetrahydrofolate + Ammonia + CO2 + NADH + H+ (R01221, EC 1.4.1.27). Catalysed by glycine cleavage system P protein (glycine dehydrogenase): gcvB_1 (MMARE11_01940); dihydrolipoyl dehydrogenase: lpd (MMARE11_07350); glycine cleavage system T protein (aminomethyltransferase): gcvT_1 (MMARE11_01930), gcvT (MMARE11_31580); glycine cleavage system H protein: gcvH_1 (MMARE11_01920), gcvH (MMARE11_26240).
  alpha-D-Sedoheptulopyranose 7-phosphate <=> 2-epi-5-epi-Valiolone. alpha-D-Sedoheptulopyranose 7-phosphate <=> 2-epi-5-epi-Valiolone + Orthophosphate (R10937, EC 4.2.3.152). Catalysed by 2-epi-5-epi-valiolone synthase: aroB_1 (MMARE11_05350).
  5-epi-Valiolone 7-phosphate <=> 5-epi-Valiolol 7-phosphate. 5-epi-Valiolone 7-phosphate + NADH + H+ <=> 5-epi-Valiolol 7-phosphate + NAD+ (R11243, EC 1.1.1.-). Catalysed by 2-epi-valiolone-7-phosphate 1-reductase: MMARE11_05390.
  5-epi-Valiolol 7-phosphate <=> 1-epi-Valienol 7-phosphate (R11244). Catalysed by cyclitol oxidoreductase: MMARE11_05360.
  2-Methoxy-6-all-trans-polyprenyl-1,4-benzoquinol <=> 5-Methoxy-2-methyl-3-(all-trans-polyprenyl)benzene-1,4-diol. S-Adenosyl-L-methionine + 2-Methoxy-6-all-trans-polyprenyl-1,4-benzoquinol <=> S-Adenosyl-L-homocysteine + 5-Methoxy-2-methyl-3-(all-trans-polyprenyl)benzene-1,4-diol (R09737, EC 2.1.1.201). Catalysed by demethylmenaquinone methyltransferase / 2-methoxy-6-polyprenyl-1,4-benzoquinol methylase: menH.
  D-Fructose 6-phosphate <=> D-Mannose 6-phosphate. D-Mannose 6-phosphate <=> D-Fructose 6-phosphate (R00772, EC 5.3.1.8). Catalysed by mannose-6-phosphate isomerase: manA (MMARE11_12530).
  D-Mannose 6-phosphate <=> D-Mannose 1-phosphate (R01818, EC 5.4.2.8). Catalysed by phosphomannomutase: pmmB (MMARE11_11850), pmmA (MMARE11_12510).
  D-Mannose 1-phosphate <=> GDP-mannose. GTP + D-Mannose 1-phosphate <=> Diphosphate + GDP-mannose (R00885, EC 2.7.7.13). Catalysed by mannose-1-phosphate guanylyltransferase: manB (MMARE11_12430).
  Indoleglycerol phosphate <=> Indole. Indoleglycerol phosphate <=> Indole + D-Glyceraldehyde 3-phosphate (R02340, EC 4.2.1.20). Catalysed by tryptophan synthase alpha chain: trpA; tryptophan synthase beta chain: trpB.
  L-Methionine <=> S-Adenosyl-L-methionine. Orthophosphate + Diphosphate + S-Adenosyl-L-methionine <=> ATP + L-Methionine + H2O (R00177, EC 2.5.1.6). Catalysed by S-adenosylmethionine synthetase: metK (MMARE11_21270).
  L-4-Hydroxyphenylglycine + L-Arginine + L-Serine <=> Nocardicin G. 5 ATP + 3 L-4-Hydroxyphenylglycine + L-Arginine + L-Serine + H2O <=> 5 AMP + 5 Diphosphate + Nocardicin G + L-4-Hydroxyphenylglycyl-L-arginine (R10880). Catalysed by MbtH protein: mbtH_1 (MMARE11_36030).
  Prephenate <=> Phenylpyruvate. Prephenate <=> Phenylpyruvate + H2O + CO2 (R01373, EC 4.2.1.51). Catalysed by prephenate dehydratase: pheA (MMARE11_52110).
  Phenylpyruvate <=> L-Phenylalanine. L-Phenylalanine + 2-Oxoglutarate <=> Phenylpyruvate + L-Glutamate (R00694, EC 2.6.1.9). Catalysed by histidinol-phosphate aminotransferase: hisC1, cobC, hisC2.
  Fe-coproporphyrin III <=> Heme. Fe-coproporphyrin III + 2 Hydrogen peroxide <=> Heme + 2 CO2 + 4 H2O (R11522, EC 1.3.98.5). Catalysed by hydrogen peroxide-dependent heme synthase: MMARE11_19640.
  L-Arogenate <=> L-Phenylalanine. L-Arogenate <=> L-Phenylalanine + H2O + CO2 (R00691, EC 4.2.1.51). Catalysed by prephenate dehydratase: pheA.
  Lanosterol <=> 4,4-Dimethyl-5alpha-cholesta-8,14,24-trien-3beta-ol. Lanosterol + 6 Reduced ferredoxin + 6 H+ + 3 Oxygen <=> 4,4-Dimethyl-5alpha-cholesta-8,14,24-trien-3beta-ol + Formate + 6 Oxidized ferredoxin + 4 H2O (R12323, EC 1.14.15.36). Catalysed by sterol 14alpha-demethylase: cyp51B1.
  Acyl-carrier protein + Malonyl-CoA <=> Malonyl-[acyl-carrier protein]. Malonyl-CoA + Acyl-carrier protein <=> CoA + Malonyl-[acyl-carrier protein] (R01626, EC 2.3.1.39). Catalysed by [acyl-carrier-protein] S-malonyltransferase: fabD2 (MMARE11_09350), fabD (MMARE11_32370).
  Links Long-chain acyl-[acyl-carrier protein] + Malonyl-[acyl-carrier protein] and Acyl-carrier protein + Long-chain 3-oxoacyl-[acyl-carrier protein]. Long-chain acyl-[acyl-carrier protein] + Malonyl-[acyl-carrier protein] <=> Long-chain 3-oxoacyl-[acyl-carrier protein] + CO2 + Acyl-carrier protein (R13258, EC 2.3.1.293). Catalysed by meromycolic acid 3-oxoacyl-[acyl-carrier protein] synthase I: kasA (MMARE11_32390).
  Links Very-long-chain acyl-[acyl-carrier protein] + Malonyl-[acyl-carrier protein] and Acyl-carrier protein + Very-long-chain 3-oxoacyl-[acyl-carrier protein]. Very-long-chain acyl-[acyl-carrier protein] + Malonyl-[acyl-carrier protein] <=> Very-long-chain 3-oxoacyl-[acyl-carrier protein] + CO2 + Acyl-carrier protein (R13262, EC 2.3.1.293). Catalysed by meromycolic acid 3-oxoacyl-[acyl-carrier protein] synthase I: kasA.
  Ultra-long-chain mono-unsaturated acyl-[acyl-carrier protein] + Malonyl-[acyl-carrier protein] <=> Ultra-long-chain mono-unsaturated 3-oxo-fatty acyl-[acyl-carrier protein]. Ultra-long-chain mono-unsaturated acyl-[acyl-carrier protein] + Malonyl-[acyl-carrier protein] <=> Ultra-long-chain mono-unsaturated 3-oxo-fatty acyl-[acyl-carrier protein] + CO2 + Acyl-carrier protein (R13266, EC 2.3.1.293). Catalysed by meromycolic acid 3-oxoacyl-[acyl-carrier protein] synthase I: kasA.
  Ultra-long-chain mono-unsaturated 3-oxo-fatty acyl-[acyl-carrier protein] <=> Ultra-long-chain mono-unsaturated (3R)-3-hydroxyacyl-[acyl-carrier protein]. Ultra-long-chain mono-unsaturated (3R)-3-hydroxyacyl-[acyl-carrier protein] + NADP+ <=> Ultra-long-chain mono-unsaturated 3-oxo-fatty acyl-[acyl-carrier protein] + NADPH + H+ (R13267, EC 1.1.1.-). Catalysed by meromycolic acid 3-oxoacyl-[acyl-carrier protein] reductase: fabG1 (MMARE11_22110).
  Ultra-long-chain mono-unsaturated (3R)-3-hydroxyacyl-[acyl-carrier protein] <=> Ultra-long-chain mono-unsaturated trans-2-enoyl-[acyl-carrier protein]. Ultra-long-chain mono-unsaturated (3R)-3-hydroxyacyl-[acyl-carrier protein] <=> Ultra-long-chain mono-unsaturated trans-2-enoyl-[acyl-carrier protein] + H2O (R13268, EC 4.2.1.-). Catalysed by meromycolic acid (3R)-3-hydroxyacyl-[acyl-carrier protein] dehydratase HadA: MMARE11_09170; meromycolic acid (3R)-3-hydroxyacyl-[acyl-carrier protein] dehydratase HadB: MMARE11_09180; meromycolic acid (3R)-3-hydroxyacyl-[acyl-carrier protein] dehydratase HadAB: MMARE11_00950.
  Ultra-long-chain mono-unsaturated trans-2-enoyl-[acyl-carrier protein] <=> Ultra-long-chain mono-unsaturated acyl-[acyl-carrier protein]. Ultra-long-chain mono-unsaturated acyl-[acyl-carrier protein] + NAD+ <=> Ultra-long-chain mono-unsaturated trans-2-enoyl-[acyl-carrier protein] + NADH + H+ (R13269, EC 1.3.1.118). Catalysed by meromycolic acid enoyl-[acyl-carrier protein] reductase: inhA (MMARE11_22120).
  Ultra-long-chain di-unsaturated acyl-[acyl-carrier protein] + Malonyl-[acyl-carrier protein] <=> Ultra-long-chain di-unsaturated 3-oxo-fatty acyl-[acyl-carrier protein]. Ultra-long-chain di-unsaturated acyl-[acyl-carrier protein] + Malonyl-[acyl-carrier protein] <=> Ultra-long-chain di-unsaturated 3-oxo-fatty acyl-[acyl-carrier protein] + CO2 + Acyl-carrier protein (R13270, EC 2.3.1.294). Catalysed by meromycolic acid 3-oxoacyl-[acyl-carrier protein] synthase II: kasB (MMARE11_32400).
  Ultra-long-chain di-unsaturated 3-oxo-fatty acyl-[acyl-carrier protein] <=> Ultra-long-chain di-unsaturated (3R)-3-hydroxyacyl-[acyl-carrier protein]. Ultra-long-chain di-unsaturated (3R)-3-hydroxyacyl-[acyl-carrier protein] + NADP+ <=> Ultra-long-chain di-unsaturated 3-oxo-fatty acyl-[acyl-carrier protein] + NADPH + H+ (R13271, EC 1.1.1.-). Catalysed by meromycolic acid 3-oxoacyl-[acyl-carrier protein] reductase: fabG1.
  Ultra-long-chain di-unsaturated (3R)-3-hydroxyacyl-[acyl-carrier protein] <=> Ultra-long-chain di-unsaturated trans-2-enoyl-[acyl-carrier protein]. Ultra-long-chain di-unsaturated (3R)-3-hydroxyacyl-[acyl-carrier protein] <=> Ultra-long-chain di-unsaturated trans-2-enoyl-[acyl-carrier protein] + H2O (R13272, EC 4.2.1.-). Catalysed by meromycolic acid (3R)-3-hydroxyacyl-[acyl-carrier protein] dehydratase HadB: MMARE11_09180.
  Ultra-long-chain di-unsaturated trans-2-enoyl-[acyl-carrier protein] <=> Ultra-long-chain di-unsaturated acyl-[acyl-carrier protein]. Ultra-long-chain di-unsaturated acyl-[acyl-carrier protein] + NAD+ <=> Ultra-long-chain di-unsaturated trans-2-enoyl-[acyl-carrier protein] + NADH + H+ (R13273, EC 1.3.1.118). Catalysed by meromycolic acid enoyl-[acyl-carrier protein] reductase: inhA.
  Acetyl-CoA <=> Malonyl-CoA. ATP + Acetyl-CoA + HCO3- <=> ADP + Orthophosphate + Malonyl-CoA (R00742, EC 6.4.1.2). Catalysed by acetyl-CoA/propionyl-CoA/long-chain acyl-CoA carboxylase, biotin carboxylase, biotin carboxyl carrier protein: accA3 (MMARE11_12190); acetyl-CoA/propionyl-CoA carboxylase carboxyl transferase subunit: accD6 (MMARE11_32410).
  Acetaldehyde <=> Acetate. Acetaldehyde + NAD+ + H2O <=> Acetate + NADH + H+ (R00710, EC 1.2.1.3). Catalysed by aldehyde dehydrogenase (NAD+): MMARE11_03290, MMARE11_04340, MMARE11_27950, MMARE11_37720, aldA_1 (MMARE11_40590), aldA_2 (MMARE11_41390), MMARE11_45410, aldA (MMARE11_47380).
  Acetate <=> Acetyl-CoA. ATP + Acetate + CoA <=> AMP + Diphosphate + Acetyl-CoA (R00235, EC 6.2.1.1). Catalysed by acetyl-CoA synthetase: acs_1 (MMARE11_34000), acs (MMARE11_49790).
  Propanoyl-CoA + Acetyl-CoA <=> 2-Methylacetoacetyl-CoA. Propanoyl-CoA + Acetyl-CoA <=> CoA + 2-Methylacetoacetyl-CoA (R00927, EC 2.3.1.16). Catalysed by acetyl-CoA acyltransferase: fadA5, fadA6_1, ltp1_1, fadA6_4, ltp1, fadA6_3, fadA6_2.
  cis-beta-D-Glucosyl-2-hydroxycinnamate <=> cis-2-Hydroxycinnamate. cis-beta-D-Glucosyl-2-hydroxycinnamate + H2O <=> cis-2-Hydroxycinnamate + D-Glucose (R04998, EC 3.2.1.21). Catalysed by beta-glucosidase: bglS (MMARE11_03930).
  Acetaldehyde <=> Acetate. Acetaldehyde + NADP+ + H2O <=> Acetate + NADPH + H+ (R00711, EC 1.2.1.-). Catalysed by aldehyde dehydrogenase: putA_1 (MMARE11_07300), MMARE11_47220.
  Malonyl-CoA <=> Dodecanoyl-[acyl-carrier protein]. Malonyl-CoA + Acetyl-CoA <=> Dodecanoyl-[acyl-carrier protein] (R11671). Catalysed by 3-oxoacyl-[acyl-carrier protein] reductase: MMARE11_02760, fabG4 (MMARE11_04600), MMARE11_14810, MMARE11_25540, MMARE11_32840, fab (MMARE11_38400), MMARE11_45840, MMARE11_48630, MMARE11_51050; [acyl-carrier-protein] S-malonyltransferase: fabD2, fabD.
  Pyruvate <=> Phosphoenolpyruvate. ATP + Pyruvate + H2O <=> AMP + Phosphoenolpyruvate + Orthophosphate (R00199, EC 2.7.9.2). Catalysed by pyruvate, water dikinase: MMARE11_33170.
  Pyruvate <=> Phosphoenolpyruvate. ATP + Pyruvate <=> ADP + Phosphoenolpyruvate (R00200, EC 2.7.1.40). Catalysed by pyruvate kinase: pykA (MMARE11_23430).
  Pyruvate <=> Acetyl-CoA. Pyruvate + CoA + NAD+ <=> Acetyl-CoA + CO2 + NADH + H+ (R00209, EC 1.2.1.104). Catalysed by pyruvate dehydrogenase E1 component subunit alpha: MMARE11_34010; pyruvate dehydrogenase E1 component subunit beta: MMARE11_34020; pyruvate dehydrogenase E1 component: aceE (MMARE11_32350), aceE_1 (MMARE11_38540); dihydrolipoyl dehydrogenase: lpd; pyruvate dehydrogenase E2 component (dihydrolipoyllysine-residue acetyltransferase): sucB (MMARE11_31620), MMARE11_34030.
  Pyruvate <=> Acetyl-CoA. 2 Reduced ferredoxin + Acetyl-CoA + CO2 + 2 H+ <=> 2 Oxidized ferredoxin + Pyruvate + CoA (R01196, EC 1.2.7.1, 1.2.7.11). Catalysed by 2-oxoglutarate/2-oxoacid ferredoxin oxidoreductase subunit alpha: porA (MMARE11_36860); 2-oxoglutarate/2-oxoacid ferredoxin oxidoreductase subunit beta: porB (MMARE11_36850); pyruvate-ferredoxin/flavodoxin oxidoreductase: MMARE11_33150.
  Oxaloacetate <=> Phosphoenolpyruvate. GTP + Oxaloacetate <=> GDP + Phosphoenolpyruvate + CO2 (R00431, EC 4.1.1.32). Catalysed by phosphoenolpyruvate carboxykinase (GTP): pckA (MMARE11_04150).
  Oxaloacetate <=> Phosphoenolpyruvate. ITP + Oxaloacetate <=> IDP + Phosphoenolpyruvate + CO2 (R00726, EC 4.1.1.32). Catalysed by phosphoenolpyruvate carboxykinase (GTP): pckA.
  Sinapyl alcohol <=> Syringyl lignin (R03919, EC 1.11.1.21). Catalysed by catalase-peroxidase: katG (MMARE11_28350).
  Dopamine <=> 3,4-Dihydroxyphenylacetaldehyde. Dopamine + H2O + Oxygen <=> 3,4-Dihydroxyphenylacetaldehyde + Ammonia + Hydrogen peroxide (R04300, EC 1.4.3.21, 1.4.3.4). Catalysed by monoamine oxidase: aofH (MMARE11_13560), aofH_1 (MMARE11_32620); primary-amine oxidase: maoX (MMARE11_25280).
  L-Tyrosine <=> 3-(4-Hydroxyphenyl)pyruvate. L-Tyrosine + 2-Oxoglutarate <=> 3-(4-Hydroxyphenyl)pyruvate + L-Glutamate (R00734, EC 2.6.1.9). Catalysed by histidinol-phosphate aminotransferase: hisC1, cobC, hisC2.
  Coniferyl alcohol <=> Guaiacyl lignin (R02596, EC 1.11.1.21). Catalysed by catalase-peroxidase: katG.
  4-Coumaryl alcohol <=> p-Hydroxyphenyl lignin (R04007, EC 1.11.1.21). Catalysed by catalase-peroxidase: katG.
  Isopentenyl diphosphate + Geranyl diphosphate <=> 2-cis,6-trans-Farnesyl diphosphate. Geranyl diphosphate + Isopentenyl diphosphate <=> 2-cis,6-trans-Farnesyl diphosphate + Diphosphate (R08528, EC 2.5.1.68). Catalysed by short-chain Z-isoprenyl diphosphate synthase: uppS (MMARE11_42000).
  2-cis,6-trans-Farnesyl diphosphate <=> trans,octacis-Decaprenyl diphosphate. 2-cis,6-trans-Farnesyl diphosphate + 7 Isopentenyl diphosphate <=> trans,octacis-Decaprenyl diphosphate + 7 Diphosphate (R09244, EC 2.5.1.86). Catalysed by trans,polycis-decaprenyl diphosphate synthase: MMARE11_35790.
  Dimethylallyl diphosphate <=> tRNA containing 6-isopentenyladenosine. Dimethylallyl diphosphate + tRNA adenine <=> Diphosphate + tRNA containing 6-isopentenyladenosine (R01122, EC 2.5.1.75). Catalysed by tRNA dimethylallyltransferase: miaA_1 (MMARE11_14740), miaA (MMARE11_19100).
  Dimethylallyl diphosphate <=> 1-Hydroxy-2-methyl-2-butenyl 4-diphosphate. Dimethylallyl diphosphate + 2 Oxidized ferredoxin + H2O <=> 1-Hydroxy-2-methyl-2-butenyl 4-diphosphate + 2 Reduced ferredoxin + 2 H+ (R08210, EC 1.17.7.4). Catalysed by 4-hydroxy-3-methylbut-2-en-1-yl diphosphate reductase: ispH.
  2,3-Dihydroxybenzoate <=> Enterochelin. 6 ATP + 3 2,3-Dihydroxybenzoate + 3 L-Serine <=> Enterochelin + 6 AMP + 6 Diphosphate (R07644, EC 6.3.2.14). Catalysed by enterobactin synthetase component D / holo-[acyl-carrier protein] synthase: pptII (MMARE11_18440).
  Isochorismate <=> Salicylate. Isochorismate <=> Salicylate + Pyruvate (R06602, EC 4.2.99.21). Catalysed by salicylate synthetase: mbtI (MMARE11_36130).
  (S)-2-Acetolactate <=> (R)-Acetoin. (S)-2-Acetolactate <=> (R)-Acetoin + CO2 (R02948, EC 4.1.1.5). Catalysed by acetolactate decarboxylase: MMARE11_14070.
  L-Valine <=> 3-Methyl-2-oxobutanoic acid. L-Valine + Pyruvate <=> 3-Methyl-2-oxobutanoic acid + L-Alanine (R01215, EC 2.6.1.66). Catalysed by alanine-synthesizing transaminase: MMARE11_05680.
  2-Oxoglutarate <=> Succinyl-CoA. 2 Reduced ferredoxin + Succinyl-CoA + CO2 + 2 H+ <=> 2 Oxidized ferredoxin + 2-Oxoglutarate + CoA (R01197, EC 1.2.7.11, 1.2.7.3). Catalysed by 2-oxoglutarate/2-oxoacid ferredoxin oxidoreductase subunit alpha: porA; 2-oxoglutarate/2-oxoacid ferredoxin oxidoreductase subunit beta: porB.
  2-Oxoglutarate <=> Succinyl-CoA. 2-Oxoglutarate + CoA + NAD+ <=> Succinyl-CoA + CO2 + NADH + H+ (R08549, EC 1.2.1.105). Catalysed by dihydrolipoyl dehydrogenase: lpd; multifunctional 2-oxoglutarate metabolism enzyme: kgd (MMARE11_40060).
  L-Glutamate <=> 2-Oxoglutarate. 2 L-Glutamate + NADP+ <=> L-Glutamine + 2-Oxoglutarate + NADPH + H+ (R00114, EC 1.4.1.13). Catalysed by glutamate synthase (NADPH) large chain: gltB (MMARE11_52370); glutamate synthase (NADPH) small chain: gltD (MMARE11_52360).
  L-Glutamate <=> L-Glutamyl 5-phosphate. ATP + L-Glutamate <=> ADP + L-Glutamyl 5-phosphate (R00239, EC 2.7.2.11). Catalysed by glutamate 5-kinase: proB (MMARE11_36710).
  L-Glutamate <=> N-Acetyl-L-glutamate. Acetyl-CoA + L-Glutamate <=> CoA + N-Acetyl-L-glutamate (R00259, EC 2.3.1.1). Catalysed by amino-acid N-acetyltransferase: MMARE11_18920; glutamate N-acetyltransferase / amino-acid N-acetyltransferase: argJ (MMARE11_23860); N-acetylglutamate synthase: MMARE11_06930.
  N-Acetyl-L-glutamate <=> N-Acetyl-L-glutamate 5-phosphate. ATP + N-Acetyl-L-glutamate <=> ADP + N-Acetyl-L-glutamate 5-phosphate (R02649, EC 2.7.2.8). Catalysed by acetylglutamate kinase: argB (MMARE11_23870).
  L-Glutamate + L-Aspartate 4-semialdehyde <=> 2-Oxoglutarate + L-2,4-Diaminobutanoate (R06977, EC 2.6.1.76). Catalysed by diaminobutyrate-2-oxoglutarate transaminase: gabT_2 (MMARE11_01530).
  Uroporphyrinogen I <=> Coproporphyrinogen I. Uroporphyrinogen I <=> Coproporphyrinogen I + 4 CO2 (R04972, EC 4.1.1.37). Catalysed by uroporphyrinogen decarboxylase: hemE.
  Coproporphyrinogen III <=> Coproporphyrin III. Coproporphyrinogen III + 3 Oxygen <=> Coproporphyrin III + 3 Hydrogen peroxide (R04178, EC 1.3.3.15). Catalysed by protoporphyrinogen/coproporphyrinogen III oxidase: hemY.
  Protoporphyrin <=> Magnesium protoporphyrin. ATP + Protoporphyrin + Magnesium cation + H2O <=> ADP + Orthophosphate + Magnesium protoporphyrin + 2 H+ (R03877, EC 6.6.1.1). Catalysed by magnesium chelatase subunit D: MMARE11_18110; magnesium chelatase subunit I: MMARE11_43540.
  Heme <=> Heme O. Heme + H2O + trans,trans-Farnesyl diphosphate <=> Heme O + Diphosphate (R07411, EC 2.5.1.141). Catalysed by heme o synthase: ctaB (MMARE11_21770).
  Heme O <=> Heme A. Heme O + H2O + 2 Acceptor <=> Heme A + 2 Reduced acceptor (R07412, EC 1.17.99.9). Catalysed by heme a synthase: MMARE11_21830.
  3-Phospho-D-glycerate <=> 3-Phospho-D-glyceroyl phosphate. ATP + 3-Phospho-D-glycerate <=> ADP + 3-Phospho-D-glyceroyl phosphate (R01512, EC 2.7.2.3). Catalysed by phosphoglycerate kinase: pgk (MMARE11_21620).
  3-Phospho-D-glycerate <=> 3-Phosphonooxypyruvate. 3-Phospho-D-glycerate + NAD+ <=> 3-Phosphonooxypyruvate + NADH + H+ (R01513, EC 1.1.1.95). Catalysed by D-3-phosphoglycerate dehydrogenase / 2-oxoglutarate reductase: serA2 (MMARE11_10220), serA1 (MMARE11_16340).
  L-Serine <=> Pyruvate. L-Serine <=> Pyruvate + Ammonia (R00220, EC 4.3.1.17, 4.3.1.19). Catalysed by L-serine dehydratase: sdaA (MMARE11_01900); threonine dehydratase: ilvA (MMARE11_22960).
  L-Serine <=> O-Phospho-L-serine. O-Phospho-L-serine + H2O <=> L-Serine + Orthophosphate (R00582, EC 3.1.3.3). Catalysed by phosphoserine phosphatase: serB2 (MMARE11_15730).
  O-Phospho-L-serine <=> 3-Phosphonooxypyruvate. O-Phospho-L-serine + 2-Oxoglutarate <=> 3-Phosphonooxypyruvate + L-Glutamate (R04173, EC 2.6.1.52). Catalysed by phosphoserine aminotransferase: serC (MMARE11_44730).
  L-Serine <=> L-Cysteine. L-Serine + Hydrogen sulfide <=> L-Cysteine + H2O (R00891, EC 4.2.1.22). Catalysed by cystathionine beta-synthase: cbs (MMARE11_42100).
  L-Serine <=> L-Cystathionine. L-Serine + L-Homocysteine <=> L-Cystathionine + H2O (R01290, EC 4.2.1.22). Catalysed by cystathionine beta-synthase: cbs.
  L-Cystathionine <=> L-Homocysteine. L-Cystathionine + H2O <=> L-Homocysteine + Ammonia + Pyruvate (R01286, EC 4.4.1.13). Catalysed by cysteine-S-conjugate beta-lyase: MMARE11_33630.
  L-Homocysteine <=> L-Methionine. 5-Methyltetrahydrofolate + L-Homocysteine <=> Tetrahydrofolate + L-Methionine (R00946, EC 2.1.1.13). Catalysed by 5-methyltetrahydrofolate--homocysteine methyltransferase: metH (MMARE11_46560).
  2-(2'-Methylthio)ethylmalic acid <=> 3-(2'-Methylthio)ethylmalic acid (R08620, EC 4.2.1.170). Catalysed by 3-isopropylmalate/(R)-2-methylmalate dehydratase large subunit: leuC.
  2-Oxo-5-methylthiopentanoic acid <=> Homomethionine. 2-Oxo-5-methylthiopentanoic acid + L-Amino acid <=> Homomethionine + 2-Oxo acid (R08622, EC 2.6.1.-). Catalysed by branched-chain amino acid aminotransferase: ilvE.
  L-Homocysteine <=> L-Methionine. 5-Methyltetrahydropteroyltri-L-glutamate + L-Homocysteine <=> Tetrahydropteroyltri-L-glutamate + L-Methionine (R04405, EC 2.1.1.14). Catalysed by 5-methyltetrahydropteroyltriglutamate--homocysteine methyltransferase: metE (MMARE11_41460).
  D-Glycerate <=> 2-Phospho-D-glycerate. D-Glycerate + ATP <=> 2-Phospho-D-glycerate + ADP (R08572, EC 2.7.1.165). Catalysed by glycerate 2-kinase: MMARE11_31510.
  2-Phospho-D-glycerate <=> Phosphoenolpyruvate. 2-Phospho-D-glycerate <=> Phosphoenolpyruvate + H2O (R00658, EC 4.2.1.11). Catalysed by enolase 1/2/3: eno (MMARE11_42770).
  2-Phospho-D-glycerate <=> 3-Phospho-D-glycerate (R01518, EC 5.4.2.11). Catalysed by 2,3-bisphosphoglycerate-dependent phosphoglycerate mutase: gpm1 (MMARE11_07630).
  Ammonia <=> L-Glutamine. L-Glutamine + H2O <=> L-Glutamate + Ammonia (R00256, EC 3.5.1.2, 6.3.5.5). Catalysed by glutaminase: glsA (MMARE11_14610); carbamoyl-phosphate synthase large subunit: carB; carbamoyl-phosphate synthase small subunit: carA; phosphoribosylformylglycinamidine synthase subunit PurQ / glutaminase: purQ (MMARE11_47070).
  L-Proline <=> (S)-1-Pyrroline-5-carboxylate. L-Proline + NAD+ <=> (S)-1-Pyrroline-5-carboxylate + NADH + H+ (R01248, EC 1.5.1.2). Catalysed by pyrroline-5-carboxylate reductase: proC (MMARE11_07750).
  L-Proline <=> (S)-1-Pyrroline-5-carboxylate. L-Proline + NADP+ <=> (S)-1-Pyrroline-5-carboxylate + NADPH + H+ (R01251, EC 1.5.1.2). Catalysed by pyrroline-5-carboxylate reductase: proC.
  L-Proline <=> (S)-1-Pyrroline-5-carboxylate. L-Proline + Quinone <=> (S)-1-Pyrroline-5-carboxylate + Hydroquinone (R01253, EC 1.5.5.2). Catalysed by proline dehydrogenase: putA (MMARE11_40650).
  ATP + Glycerol <=> ADP + sn-Glycerol 3-phosphate (R00847, EC 2.7.1.30). Catalysed by glycerol kinase: glpK (MMARE11_50310).
  Links sn-Glycerol 3-phosphate and Glycerol. sn-Glycerol 3-phosphate + H2O <=> Glycerol + Orthophosphate (R00841, EC 3.1.3.21). Catalysed by glycerol-1-phosphatase: MMARE11_24250.
  Links 1-Acylglycerol and Glycerol. 1-Acylglycerol + H2O <=> Glycerol + Fatty acid (R01351, EC 3.1.1.23). Catalysed by acylglycerol lipase: MMARE11_03900.
  Links D-Glyceraldehyde and D-Glycerate. D-Glyceraldehyde + NAD+ + H2O <=> D-Glycerate + NADH + H+ (R01752, EC 1.2.1.3). Catalysed by aldehyde dehydrogenase (NAD+): MMARE11_03290, MMARE11_04340, MMARE11_27950, MMARE11_37720, aldA_1, aldA_2, MMARE11_45410, aldA.
  Links Triacylglycerol and 1,2-Diacyl-sn-glycerol. Triacylglycerol + H2O <=> 1,2-Diacyl-sn-glycerol + Fatty acid (R02250, EC 3.1.1.3). Catalysed by triacylglycerol lipase: MMARE11_14600.
  Phosphatidate <=> CDP-diacylglycerol. CDP-diacylglycerol + H2O <=> CMP + Phosphatidate (R01797, EC 3.6.1.26). Catalysed by CDP-diacylglycerol pyrophosphatase: cdh (MMARE11_33527).
  CDP-diacylglycerol <=> Phosphatidylserine. CDP-diacylglycerol + L-Serine <=> CMP + Phosphatidylserine (R01800, EC 2.7.8.8). Catalysed by CDP-diacylglycerol---serine O-phosphatidyltransferase: pssA (MMARE11_07030).
  Phosphatidylserine <=> Phosphatidylethanolamine. Phosphatidylserine <=> Phosphatidylethanolamine + CO2 (R02055, EC 4.1.1.65). Catalysed by phosphatidylserine decarboxylase: psd (MMARE11_07040).
  Phosphatidate <=> CDP-diacylglycerol. CTP + Phosphatidate <=> Diphosphate + CDP-diacylglycerol (R01799, EC 2.7.7.41). Catalysed by phosphatidate cytidylyltransferase: cdsA (MMARE11_17550).
  Phosphatidate <=> 1-Acyl-sn-glycerol 3-phosphate. Phosphatidate + CoA <=> 1-Acyl-sn-glycerol 3-phosphate + Acyl-CoA (R02241, EC 2.3.1.51). Catalysed by 1-acyl-sn-glycerol-3-phosphate acyltransferase: MMARE11_31270.
  Phosphatidylcholine <=> 1,2-Diacyl-sn-glycerol. Phosphatidylcholine + H2O <=> 1,2-Diacyl-sn-glycerol + Choline phosphate (R01312, EC 3.1.4.3). Catalysed by phospholipase C: plcB_1 (MMARE11_37060), plcB_6 (MMARE11_45500).
  1,2-Diacyl-sn-glycerol <=> Phosphatidate. ATP + 1,2-Diacyl-sn-glycerol <=> ADP + Phosphatidate (R02240, EC 2.7.1.107). Catalysed by diacylglycerol kinase (ATP): MMARE11_32460.
  Links Triacylglycerol and 1,2-Diacyl-sn-glycerol. Triacylglycerol + CoA <=> 1,2-Diacyl-sn-glycerol + Acyl-CoA (R02251, EC 2.3.1.20). Catalysed by wax synthase / diacylglycerol O-acyltransferase: MMARE11_04260, MMARE11_04860, MMARE11_11170, MMARE11_12770, MMARE11_14320, MMARE11_15220, MMARE11_17360, MMARE11_20160, MMARE11_21530, MMARE11_25180, MMARE11_25190, MMARE11_25550, MMARE11_32000, MMARE11_32300, MMARE11_32310, MMARE11_33130, MMARE11_33390, MMARE11_3381, MMARE11_37190, MMARE11_47650, MMARE11_50880, MMARE11_50950; diacylglycerol O-acyltransferase / trehalose O-mycolyltransferase / mycolyltransferase Ag85: fbpC (MMARE11_02980), fbpB (MMARE11_26980), fbpC_2 (MMARE11_43690), fbpA (MMARE11_51890).
  Phosphatidylethanolamine <=> 1,2-Diacyl-sn-glycerol. Phosphatidylethanolamine + H2O <=> 1,2-Diacyl-sn-glycerol + Ethanolamine phosphate (R02052, EC 3.1.4.3). Catalysed by phospholipase C: plcB_1, plcB_6.
  ADP <=> ATP. ATP + NDP <=> ADP + Nucleoside triphosphate (R00331, EC 2.7.4.6). Catalysed by nucleoside-diphosphate kinase: ndkA (MMARE11_36760).
  L-Ornithine <=> L-Glutamate 5-semialdehyde. L-Ornithine + 2-Oxoglutarate <=> L-Glutamate 5-semialdehyde + L-Glutamate (R00667, EC 2.6.1.13). Catalysed by ornithine--oxo-acid transaminase: rocD (MMARE11_35290).
  L-Glutamate 5-semialdehyde <=> L-Glutamyl 5-phosphate. L-Glutamate 5-semialdehyde + Orthophosphate + NADP+ <=> L-Glutamyl 5-phosphate + NADPH + H+ (R03313, EC 1.2.1.41). Catalysed by glutamate-5-semialdehyde dehydrogenase: proA (MMARE11_36600).
